Path2Models BMID000000140362: Sesquiterpenoid and triterpenoid biosynthesis
Organism: Rhodococcus sp. (strain RHA1)
1 reaction.
The model assigns no subsystems; reactions are grouped by the KEGG pathway of their KEGG reaction, so a group may be only a fragment of its pathway. Arrows are two-way because the pipeline did not curate directions.

1. 2-trans,6-trans-farnesol:NADP+ 1-oxidoreductase, EC 1.1.1.216
   H(+) + (2E,6E)-farnesal + NADPH <-> (2E,6E)-farnesol + NADP(+)  (intracellular)